AGORA2 Salmonella enterica subsp enterica serovar Newport str JS09102: Cell wall biosynthesis
Organism: Salmonella enterica subsp enterica serovar Newport str JS09102
38 reactions and 40 genes.

1. R07384
   CMP + 2 proton + Plasmenylethanolamine ⇌ 1-Alkenyl-2-acylglycerol + CDP-ethanolamine(1-)  (cytosol)
   Genes: G209_RS40120 or WP_001748925.1
   MetaNetX MNXR17268

2. Ethanolamine ammonia-lyase, EC 4.3.1.7
   Ethanolamine → Acetaldehyde + Ammonium  (cytosol)
   Genes: (WP_000769990.1 or G209_RS40900) or (WP_000372354.1 or G209_RS40895) or (G209_RS28330 or WP_000423763.1)
   Rhea 15316; KEGG R00749; MetaNetX MNXR97968

3. Ethanolamine phosphorylase, EC 4.99.1.-
   Ethanolamine + hydrogenphosphate → (2-Aminoethyl)phosphonate + Hydrogen peroxide  (cytosol)
   Genes: G209_RS38420 or G209_RS32485
   MetaNetX MNXR15609

4. glucosamine-1-phosphate N-acetyltransferase, EC 2.3.1.157
   Acetyl-CoA + D-Glucosamine 1-phosphate → N-Acetyl-D-glucosamine 1-phosphate + Coenzyme A + proton  (cytosol)
   Genes: 1275976.3.4598_5_4.peg
   MetaNetX MNXR2417

5. glutamine synthetase (uaaAgld), EC 6.3.1.2
   ATP + Ammonium + Undecaprenyl-diphospho-N-acetylmuramoyl-(N-acetylglucosamine)-L-alanyl-D-glutamyl-L-lysyl-D-alanyl-D-alanine → ADP + proton + hydrogenphosphate + Undecaprenyl-diphospho-N-acetylmuramoyl-(N-acetylglucosamine)-L-alanyl-D-glutaminyl-L-lysyl-D-alanyl-D-alanine  (cytosol)
   Genes: G209_RS46175
   MetaNetX MNXR83019

6. Hexadecanoyl(palmitoyl)-glycerol-3-phosphate O-acyltransferase
   Glycerol 3-phosphate + fa6coa,Iso-C16:0 CoA Isohexadecanoyl-CoA ⇌ 1-hexadecanoyl-sn-glycerol 3-phosphate + Coenzyme A  (cytosol)
   Genes: (WP_001272784.1 or G209_RS45305) or (G209_RS28130 and G209_RS34125)
   MetaNetX MNXR80496

7. phosphoglucosamine mutase, EC 5.4.2.10
   D-Glucosamine 1-phosphate ⇌ D-Glucosamine 6-phosphate  (cytosol)
   Genes: 1275976.3.1508_3.peg
   MetaNetX MNXR4183

8. Stearoyl-glycerol-3-phosphate O-acyltransferase
   Glycerol 3-phosphate + Stearoyl-CoA (n-C18:0CoA) → 1-octadecanoyl-sn-glycerol 3-phosphate + Coenzyme A  (cytosol)
   Genes: (WP_001272784.1 or G209_RS45305) or (G209_RS34125 and G209_RS28130)
   MetaNetX MNXR92341

9. Tetradecanoyl-CoA(myristoyl)-glycerol-3-phosphate O-acyltransferase
   Glycerol 3-phosphate + Tetradecanoyl-CoA (n-C14:0CoA) ⇌ 1-tetradecanoyl-sn-glycerol 3-phosphate + Coenzyme A  (cytosol)
   Genes: (WP_001272784.1 or G209_RS45305) or (G209_RS34125 and G209_RS28130)
   MetaNetX MNXR28660

10. dTDP-4-amino-4,6-dideoxy-D-glucose transaminase, EC 2.6.1.59
   dTDP-4-dehydro-6-deoxy-alpha-D-glucose(2-) + L-glutamate → 2-Oxoglutarate + dTDP-4-amino-4,6-dideoxy-D-galactose  (cytosol)
   Genes: G209_RS46745
   MetaNetX MNXR76035

11. dTDP-4-amino-4,6-dideoxy-D-glucose acetyltransferase, EC 2.3.1.210
   Acetyl-CoA + dTDP-4-amino-4,6-dideoxy-D-galactose → Coenzyme A + dTDP-4-acetamido-4,6-dideoxy-D-galactose + proton  (cytosol)
   Genes: G209_RS46740
   MetaNetX MNXR94268

12. DTDP-4-Dehydrorhamnose 3, 5-Epimerase, EC 5.1.3.13
   dTDP-4-dehydro-6-deoxy-alpha-D-glucose(2-) → dTDP-4-dehydro-6-deoxy-L-mannose(2-)  (cytosol)
   Genes: WP_001533109.1 or G209_RS32835
   MetaNetX MNXR74752

13. myristoyl-lipoteichoic acid synthesis (n=24), linked, N-acetylglucosamine substituted, EC 2.7.8.-
   Myristoyllipoteichoic acid (n=24), linked, unsubstituted + 24 UDP-N-acetyl-alpha-D-glucosamine(2-) ⇌ 24 proton + Myristoyllipoteichoic acid (n=24), linked, N-acetyl-D-glucosamine + 24 UDP  (cytosol)
   Genes: G209_RS46710
   MetaNetX MNXR67455

14. palmitoyl-lipoteichoic acid synthesis (n=24), linked, N-acetylglucosamine substituted, EC 2.7.8.-
   Palmitoyllipoteichoic acid (n=24), linked, unsubstituted + 24 UDP-N-acetyl-alpha-D-glucosamine(2-) ⇌ 24 proton + Palmitoyllipoteichoic acid (n=24), linked, N-acetyl-D-glucosamine + 24 UDP  (cytosol)
   Genes: G209_RS46710
   MetaNetX MNXR67454

15. stearoyl-lipoteichoic acid synthesis (n=24), linked, N-acetylglucosamine substituted, EC 2.7.8.-
   Stearoyllipoteichoic acid (n=24), linked, unsubstituted + 24 UDP-N-acetyl-alpha-D-glucosamine(2-) ⇌ 24 proton + Stearoyllipoteichoic acid (n=24), linked, N-acetyl-D-glucosamine + 24 UDP  (cytosol)
   Genes: G209_RS46710
   MetaNetX MNXR67456

16. anteisopentadecanoyl-lipoteichoic acid synthesis (n=24), linked, N-acetylglucosamine substituted, EC 2.7.8.-
   Anteisopentadecanoyllipoteichoic acid (n=24), linked, unsubstituted + 24 UDP-N-acetyl-alpha-D-glucosamine(2-) ⇌ Anteisopentadecanoyllipoteichoic acid (n=24), linked, N-acetyl-D-glucosamine + 24 proton + 24 UDP  (cytosol)
   Genes: G209_RS46710
   MetaNetX MNXR67461

17. anteisoheptadecanoyl-lipoteichoic acid synthesis (n=24), linked, N-acetylglucosamine substituted, EC 2.7.8.-
   Anteisoheptadecanoyllipoteichoic acid (n=24), linked, unsubstituted + 24 UDP-N-acetyl-alpha-D-glucosamine(2-) ⇌ Anteisoheptadecanoyllipoteichoic acid (n=24), linked, N-acetyl-D-glucosamine + 24 proton + 24 UDP  (cytosol)
   Genes: G209_RS46710
   MetaNetX MNXR67458

18. isotetradecanoyl-lipoteichoic acid synthesis (n=24), linked, N-acetylglucosamine substituted, EC 2.7.8.-
   Isotetradecanoyllipoteichoic acid (n=24), linked, unsubstituted + 24 UDP-N-acetyl-alpha-D-glucosamine(2-) ⇌ 24 proton + Isotetradecanoyllipoteichoic acid (n=24), linked, N-acetyl-D-glucosamine + 24 UDP  (cytosol)
   Genes: G209_RS46710
   MetaNetX MNXR67459

19. isopentadecanoyl-lipoteichoic acid synthesis (n=24), linked, N-acetylglucosamine substituted, EC 2.7.8.-
   Isopentadecanoyllipoteichoic acid (n=24), linked, unsubstituted + 24 UDP-N-acetyl-alpha-D-glucosamine(2-) ⇌ 24 proton + Isopentadecanoyllipoteichoic acid (n=24), linked, N-acetyl-D-glucosamine + 24 UDP  (cytosol)
   Genes: G209_RS46710
   MetaNetX MNXR67460

20. isohexadecanoyl-lipoteichoic acid synthesis (n=24), linked, N-acetylglucosamine substituted, EC 2.7.8.-
   Isohexadecanoyllipoteichoic acid (n=24), linked, unsubstituted + 24 UDP-N-acetyl-alpha-D-glucosamine(2-) ⇌ 24 proton + Isohexadecanoyllipoteichoic acid (n=24), linked, N-acetyl-D-glucosamine + 24 UDP  (cytosol)
   Genes: G209_RS46710
   MetaNetX MNXR67462

21. isoheptadecanoyl-lipoteichoic acid synthesis (n=24), linked, N-acetylglucosamine substituted, EC 2.7.8.-
   Isoheptadecanoyllipoteichoic acid (n=24), linked, unsubstituted + 24 UDP-N-acetyl-alpha-D-glucosamine(2-) ⇌ 24 proton + Isoheptadecanoyllipoteichoic acid (n=24), linked, N-acetyl-D-glucosamine + 24 UDP  (cytosol)
   Genes: G209_RS46710
   MetaNetX MNXR67457

22. UDP-N-acetylenolpyruvoylglucosamine reductase, EC 1.1.1.158
   proton + Nicotinamide adenine dinucleotide phosphate - reduced + UDP-N-acetyl-3-O-(1-carboxyvinyl)-D-glucosamine → Nicotinamide adenine dinucleotide phosphate + UDP-N-acetylmuramate  (cytosol)
   Genes: WP_000149788.1 or G209_RS50610
   MetaNetX MNXR55988

23. UDP-N-acetylmuramoyl-L-alanine synthetase, EC 6.3.2.8
   L-alanine + ATP + UDP-N-acetylmuramate → ADP + proton + hydrogenphosphate + UDP-N-acetylmuramoyl-L-alanine  (cytosol)
   Genes: G209_RS40140 or (WP_001616933.1 or WP_000919233.1)
   MetaNetX MNXR55986

24. UDP-N-acetylmuramoyl-L-alanyl-D-glutamate synthetase, EC 6.3.2.9
   ATP + D-Glutamate + UDP-N-acetylmuramoyl-L-alanine → ADP + proton + hydrogenphosphate + UDP-N-acetylmuramoyl-L-alanyl-D-glutamate  (cytosol)
   Genes: G209_RS40125
   MetaNetX MNXR5205

25. UDP-N-acetylmuramoyl-L-alanyl-D-glutamate:L-lysine ligase
   ATP + L-lysine + UDP-N-acetylmuramoyl-L-alanyl-D-glutamate ⇌ ADP + proton + hydrogenphosphate + UDP-N-acetylmuramoyl-L-alanyl-alpha-D-glutamyl-L-lysine  (cytosol)
   Genes: WP_001531806.1 or G209_RS34860

26. UDP-N-acetylmuramoyl-L-alanyl-D-glutamyl-meso-2,6-diaminopimelate synthetase, EC 6.3.2.13
   meso-2,6-Diaminoheptanedioate + ATP + UDP-N-acetylmuramoyl-L-alanyl-D-glutamate → ADP + proton + hydrogenphosphate + UDP-N-acetylmuramoyl-L-alanyl-D-gamma-glutamyl-meso-2,6-diaminopimelate  (cytosol)
   Genes: G209_RS40110
   MetaNetX MNXR5186

27. UDP-N-acetylmuramoyl-L-alanyl-D-glutamyl-meso-2,6-diaminopimeloyl-D-alanyl-D-alanine synthetase, EC 6.3.2.15
   D-Alanyl-D-alanine + ATP + UDP-N-acetylmuramoyl-L-alanyl-D-gamma-glutamyl-meso-2,6-diaminopimelate → ADP + proton + hydrogenphosphate + UDP-N-acetylmuramoyl-L-alanyl-D-glutamyl-meso-2,6-diaminopimeloyl-D-alanyl-D-alanine  (cytosol)
   MetaNetX MNXR5251

28. phospho-N-acetylmuramoyl-pentapeptide-transferase (meso-2,6-diaminopimelate), EC 2.7.8.13
   Undecaprenyl phosphate + UDP-N-acetylmuramoyl-L-alanyl-D-glutamyl-meso-2,6-diaminopimeloyl-D-alanyl-D-alanine → Undecaprenyl-diphospho-N-acetylmuramoyl-L-alanyl-D-glutamyl-meso-2,6-diaminopimeloyl-D-alanyl-D-alanine + UMP  (cytosol)
   Genes: G209_RS40120 or WP_001748925.1
   MetaNetX MNXR4101

29. UDP-N-acetylglucosamine-N-acetylmuramyl-(pentapeptide)pyrophosphoryl-undecaprenol N-acetylglucosamine transferase, EC 2.4.1.227
   UDP-N-acetyl-alpha-D-glucosamine(2-) + Undecaprenyl-diphospho-N-acetylmuramoyl-L-alanyl-D-glutamyl-meso-2,6-diaminopimeloyl-D-alanyl-D-alanine → proton + Undecaprenyl-diphospho-N-acetylmuramoyl-(N-acetylglucosamine)-L-ala-D-glu-meso-2,6-diaminopimeloyl-D-ala-D-ala + UDP  (cytosol)
   Genes: G209_RS40135 or WP_000016617.1
   MetaNetX MNXR55985

30. glutamine synthetase (uaagmda), EC 6.3.1.2
   ATP + Ammonium + Undecaprenyl-diphospho-N-acetylmuramoyl-(N-acetylglucosamine)-L-ala-D-glu-meso-2,6-diaminopimeloyl-D-ala-D-ala → ADP + proton + hydrogenphosphate + Undecaprenyl-diphospho-N-acetylmuramoyl-(N-acetylglucosamine)-L-alanyl-D-glutaminyl-meso-2,6-diaminopimeloyl-D-alanyl-D-alanine  (cytosol)
   Genes: G209_RS46175
   MetaNetX MNXR83021

31. Peptidoglycan subunit synthesis
   Peptidoglycan polymer (n-1 subunits) + proton + Undecaprenyl-diphospho-N-acetylmuramoyl-(N-acetylglucosamine)-L-ala-D-glu-meso-2,6-diaminopimeloyl-D-ala-D-ala → Peptidoglycan polymer (n subunits) + Carbon dioxide + Undecaprenyl diphosphate  (cytosol)
   Genes: G209_RS40455 or G209_RS38500
   MetaNetX MNXR67415

32. undecaprenyl-diphosphatase, EC 3.6.1.27
   Water + Undecaprenyl diphosphate → proton + hydrogenphosphate + Undecaprenyl phosphate  (cytosol)
   Genes: WP_001748296.1 or G209_RS34135 or WP_001281933.1
   MetaNetX MNXR55989

33. UDP-N-acetylglucosamine:undecaprenylphosphate N-acetylglucosamine -1-phosphate transferase, EC 2.7.8.33
   UDP-N-acetyl-alpha-D-glucosamine(2-) + Undecaprenyl phosphate → UMP + Undecaprenyl diphospho N-acetyl-glucosamine  (cytosol)
   Genes: G209_RS46710
   MetaNetX MNXR81467

34. phospho-N-acetylmuramoyl-pentapeptide-transferase (gamma-glutamate), EC 2.7.8.13
   UDP-N-acetylmuramoyl-L-alanyl-gamma-D-glutamyl-L-lysyl-D-alanyl-D-alanine + Undecaprenyl phosphate → Undecaprenyl-diphospho-N-acetylmuramoyl-L-alanyl-gamma-D-glutamyl-L-lysyl-D-alanyl-D-alanine + UMP  (cytosol)
   Genes: G209_RS40120 or WP_001748925.1
   MetaNetX MNXR55822

35. UDP-N-acetylglucosamine-N-acetylmuramyl-(pentapeptide)pyrophosphoryl-undecaprenol N-acetylglucosamine transferase, EC 2.4.1.227
   Undecaprenyl-diphospho-N-acetylmuramoyl-L-alanyl-gamma-D-glutamyl-L-lysyl-D-alanyl-D-alanine + UDP-N-acetyl-alpha-D-glucosamine(2-) → proton + Undecaprenyl-diphospho-N-acetylmuramoyl-(N-acetylglucosamine)-L-alanyl-gamma-D-glutamyl-L-lysyl-D-alanyl-D-alanine + UDP  (cytosol)
   Genes: WP_000016617.1 or G209_RS40135
   MetaNetX MNXR55984

36. glutamine synthetase (uaaGgla), EC 6.3.1.2
   ATP + Ammonium + Undecaprenyl-diphospho-N-acetylmuramoyl-(N-acetylglucosamine)-L-alanyl-gamma-D-glutamyl-L-lysyl-D-alanyl-D-alanine → ADP + proton + hydrogenphosphate + Undecaprenyl-diphospho-N-acetylmuramoyl-(N-acetylglucosamine)-L-alanyl-D-isoglutaminyl-L-lysyl-D-alanyl-D-alanine  (cytosol)
   Genes: G209_RS46175
   MetaNetX MNXR83020

37. Undecaprenyl diphosphate synthase, EC 2.5.1.31
   Farnesyl diphosphate + 8 Isopentenyl diphosphate → 8 Diphosphate + Undecaprenyl diphosphate  (cytosol)
   Genes: G209_RS40610
   MetaNetX MNXR55990

38. URFGTT, EC 2.1.1.-
   2-Octaprenyl-6-methoxy-1,4-benzoquinone + S-Adenosyl-L-methionine → 2-Octaprenyl-3-methyl-6-methoxy-1,4-benzoquinone + S-Adenosyl-L-homocysteine + proton  (cytosol)
   Genes: 1275976.3.4365_13.peg
   MetaNetX MNXR56039

Genes: G209_RS46710, WP_001531806.1, G209_RS34860, G209_RS40120, WP_001748925.1, WP_000769990.1, G209_RS40900, WP_000372354.1, G209_RS40895, G209_RS28330, WP_000423763.1, G209_RS38420, G209_RS32485, 1275976.3.4598_5_4.peg, G209_RS46175, WP_001272784.1, G209_RS45305, G209_RS28130, G209_RS34125, G209_RS40455, G209_RS38500, 1275976.3.1508_3.peg, G209_RS46740, G209_RS46745, WP_001533109.1, G209_RS32835, G209_RS40110, WP_000016617.1, G209_RS40135, G209_RS40125, G209_RS40140, WP_001616933.1, WP_000919233.1, WP_000149788.1, G209_RS50610, WP_001748296.1, G209_RS34135, WP_001281933.1, G209_RS40610, 1275976.3.4365_13.peg